One subsystem of AGORA2 Enterococcus faecium E1162, a genome-scale metabolic model of Enterococcus faecium E1162, version 2.01: 10 reactions and 20 genes.

- L-Aspartate 4-semialdehyde + NADP+ + phosphate ⇌ 4-Phospho-L-aspartate + H+ + NADPH in the cytosol. aspartate-semialdehyde dehydrogenase (EC 1.2.1.11), encoded by 535206.4.2081_2.peg. MetaNetX MNXR832.
- L-aspartate + ATP ⇌ 4-Phospho-L-aspartate + ADP in the cytosol. aspartate kinase (EC 2.7.2.4), encoded by 535206.4.2080.peg. MetaNetX MNXR861.
- Choline + NAD+ → betaine aldehyde + H+ + NADH in the cytosol. choline dehydrogenase (EC 1.1.1.-, 1.1.1.1), encoded by E6A31_RS13330 [WP_002288131.1] or E6A31_RS02965 [WP_002287048.1] or EFME1162_RS14170 or WP_002287572.1 or E6A31_RS00955 [WP_002294206.1] or E6A31_RS07065 [WP_002321677.1] or EFME1162_RS17700 or E6A31_RS07060 [WP_002296645.1]. Rhea 33054; KEGG R08557; MetaNetX MNXR96697.
- Hydrogen sulfide + L-serine → L-cysteine + H2O in the cytosol. L-Serine hydro-lyase (adding homocysteine), encoded by EFME1162_RS20130. MetaNetX MNXR35532.
- S-Aminomethyldihydrolipoylprotein + 5,6,7,8-Tetrahydrofolate → Dihydrolipolprotein + 5,10-Methylenetetrahydrofolate + Ammonium in the cytosol. glycine cleavage complex (EC 2.1.2.10), encoded by (EFME1162_RS19680 and unknown gene) or (EFME1162_RS20800 or WP_002288010.1). MetaNetX MNXR82977.
- Dihydrolipolprotein + NAD+ → H+ + Lipoylprotein + NADH in the cytosol. glycine-cleavage complex (EC 1.8.1.4), encoded by E6A31_RS02345 [WP_002286745.1] or (EFME1162_RS19680 and unknown genes and EFME1162_RS19680 and unknown gene). MetaNetX MNXR2572.
- L-serine + 5,6,7,8-Tetrahydrofolate ⇌ Glycine + H2O + 5,10-Methylenetetrahydrofolate in the cytosol. Glycine Hydroxymethyltransferase, Reversible (EC 2.1.2.1), encoded by 535206.4.1615.peg. Rhea 15484; KEGG R00945; MetaNetX MNXR100142.
- Acetyl-CoA + Glycine ⇌ L-2-amino-3-oxobutanoic acid + CoA in the cytosol. glycine C-acetyltransferase (EC 2.3.1.29), encoded by 535206.4.27_4.peg. MetaNetX MNXR69171.
- 3-Phospho-D-glycerate + NAD+ ⇌ 3-phosphonatooxypyruvate(3-) + H+ + NADH in the cytosol. 3-Phospho-D-glycerateNAD+ 2-oxidoreductase (EC 1.1.1.95), encoded by 535206.4.1577.peg or 535206.4.1842.peg. MetaNetX MNXR4184.
- NAD+ + L-threonine → L-2-amino-3-oxobutanoic acid + H+ + NADH in the cytosol. L-threonine dehydrogenase (EC 1.1.1.103), encoded by 535206.4.28.peg. MetaNetX MNXR69968.

Subsystem: Glycine, serine, alanine, and threonine metabolism